KBase model GCF_000014565.1: D-Glutamine and D-glutamate metabolism
Organism: Rhodococcus jostii RHA1
3 reactions and 3 genes.
The model file names no subsystems; reactions are grouped by the subsystem or pathway that their identifiers have in BiGG, VMH, KEGG or MetaCyc, so a group may be only a fragment of its pathway.

reaction | equation | compartment | EC | gene rule | PMID
UDP-N-acetylmuramate:L-alanine ligase (ADP-forming) | ATP + L-Alanine + UDP-MurNAc → ADP + Phosphate + H+ + UDP-N-acetylmuramoyl-L-alanine | cytosol | 6.3.2.8 | RHA1_RS05240 | -
UDP-N-acetylmuramoyl-L-alanine:D-glutamate ligase(ADP-forming) | ATP + D-Glutamate + UDP-N-acetylmuramoyl-L-alanine → ADP + Phosphate + H+ + UDP-N-acetylmuramoyl-L-alanyl-D-glutamate | cytosol | 6.3.2.9 | RHA1_RS05255 | -
glutamate racemase | L-Glutamate ⇌ D-Glutamate | cytosol | 5.1.1.3 | RHA1_RS29575 | -

Genes: RHA1_RS05240, RHA1_RS05255, RHA1_RS29575